E. coli iJR904 (bioasp/meneco-pp): Oxidative Phosphorylation
Organism: an organism or community that the file does not name
43 reactions.
The model file names no subsystems; reactions are grouped by the subsystem or pathway that their identifiers have in BiGG, VMH, KEGG or MetaCyc, so a group may be only a fragment of its pathway.

1. ATP synthase (four protons for one ATP) (periplasm), EC 3.6.3.14
   ADP C10H12N5O10P2 [cytosol] + 4 H+ [periplasm] + Phosphate [cytosol] <-> ATP C10H12N5O13P3 [cytosol] + 3 H+ [cytosol] + H2O [cytosol]

2. Gamma-butyrobetainyl-CoA: carnitine CoA transferase, EC 2.8.3.21
   Gamma-butyrobetainyl-CoA + L-Carnitine <-> Gamma-butyrobetaine + L-Carnitinyl-CoA  (cytosol)

3. Carnityl-CoA dehydratse, EC 4.2.1.149
   L-Carnitinyl-CoA <-> H2O + Crotonobetainyl-CoA  (cytosol)

4. Carnitine-CoA Ligase
   ATP C10H12N5O13P3 + CoA + L-Carnitine -> ADP C10H12N5O10P2 + L-Carnitinyl-CoA + Phosphate  (cytosol)

5. D-Carnitine-CoA Ligase
   ATP C10H12N5O13P3 + CoA + crn-D -> ADP C10H12N5O10P2 + Phosphate + D-carnitinyl-CoA  (cytosol)

6. Crotonobetaine-CoA Ligase
   ATP C10H12N5O13P3 + CoA + Crotonobetaine -> ADP C10H12N5O10P2 + Phosphate + Crotonobetainyl-CoA  (cytosol)

7. Cytochrome oxidase bd (ubiquinol-8: 2 protons) (periplasm)
   2 H+ [cytosol] + 0.5 O2 [cytosol] + Ubiquinol-8 [cytosol] -> H2O [cytosol] + Ubiquinone-8 [cytosol] + 2 H+ [periplasm]

8. Cytochrome oxidase bo3 (ubiquinol-8: 4 protons) (periplasm)
   4 H+ [cytosol] + 0.5 O2 [cytosol] + Ubiquinol-8 [cytosol] -> H2O [cytosol] + Ubiquinone-8 [cytosol] + 4 H+ [periplasm]

9. Formate dehydrogenase (quinone-8) (periplasm)
   Formate [periplasm] + 2 H+ [cytosol] + Ubiquinone-8 [cytosol] -> CO2 [cytosol] + Ubiquinol-8 [cytosol] + H+ [periplasm]

10. Glucose dehydrogenase (ubiquinone-8 as acceptor) (periplasm)
   glc-D [periplasm] + H2O [periplasm] + Ubiquinone-8 [cytosol] -> D-Gluconate [periplasm] + Ubiquinol-8 [cytosol] + H+ [periplasm]

11. Hydrogenase (ubiquinone-8: 2 protons) (periplasm)
   Hydrogen [cytosol] + 2 H+ [cytosol] + Ubiquinone-8 [cytosol] -> Ubiquinol-8 [cytosol] + 2 H+ [periplasm]

12. D-lactate dehydrogenase
   lac-D + Ubiquinone-8 -> Pyruvate + Ubiquinol-8  (cytosol)

13. Pyruvate oxidase
   H2O + Pyruvate + Ubiquinone-8 -> CO2 + Acetate + Ubiquinol-8  (cytosol)

14. L-Lactate dehydrogenase (ubiquinone), EC 1.1.2.3
   lac-L + Ubiquinone-8 -> Pyruvate + Ubiquinol-8  (cytosol)

15. NADH dehydrogenase (ubiquinone-8 & 3 protons) (periplasm), EC 1.6.5.3
   4 H+ [cytosol] + NADH [cytosol] + Ubiquinone-8 [cytosol] -> NAD+ [cytosol] + Ubiquinol-8 [cytosol] + 3 H+ [periplasm]

16. NADH dehydrogenase (ubiquinone-8 )
   H+ + NADH + Ubiquinone-8 -> NAD+ + Ubiquinol-8  (cytosol)

17. NADPH Quinone Reductase (Ubiquinone-8)
   H+ + NADPH + Ubiquinone-8 -> NADP+ + Ubiquinol-8  (cytosol)

18. NAD transhydrogenase, EC 1.6.1.1, 1.6.1.2, 1.6.1.3
   NAD+ + NADPH -> NADP+ + NADH  (cytosol)

19. Nitrate reductase (Ubiquinol-8) (periplasm)
   2 H+ [cytosol] + Nitrate [cytosol] + Ubiquinol-8 [cytosol] -> Nitrite [cytosol] + H2O [cytosol] + Ubiquinone-8 [cytosol] + 2 H+ [periplasm]

20. Nitrite Reductase (NADH), EC 1.7.1.15, 1.7.1.4
   5 H+ + 3 NADH + Nitrite -> 2 H2O + Ammonium + 3 NAD+  (cytosol)

21. Quinol monooxygenase (Ubiquinol-8)
   2 O2 + Ubiquinol-8 -> 2 H+ + 2 Superoxide anion + Ubiquinone-8  (cytosol)

22. Succinate dehydrogenase (irreversible)
   Ubiquinone-8 + Succinate -> Fumarate + Ubiquinol-8  (cytosol)

23. NAD(P) transhydrogenase (periplasm), EC 1.6.1.1
   2 H+ [periplasm] + NADH [cytosol] + NADP+ [cytosol] -> 2 H+ [cytosol] + NADPH [cytosol] + NAD+ [cytosol]

24. Thioredoxin reductase (NADPH), EC 1.6.4.5, 1.8.1.9
   H+ + NADPH + Oxidized thioredoxin -> NADP+ + Reduced thioredoxin  (cytosol)

25. Cytochrome oxidase bd (menaquinol-8: 2 protons) (periplasm)
   2 H+ [cytosol] + Menaquinol 8 [cytosol] + 0.5 O2 [cytosol] -> Menaquinone 8 [cytosol] + H2O [cytosol] + 2 H+ [periplasm]

26. Formate Dehydrogenase (menaquinone-8) (periplasm)
   Formate [periplasm] + 2 H+ [cytosol] + Menaquinone 8 [cytosol] -> CO2 [cytosol] + Menaquinol 8 [cytosol] + H+ [periplasm]

27. Dimethyl sulfoxide reductase (Menaquinol 8)
   Dimethyl sulfoxide + Menaquinol 8 -> Dimethyl sulfide + Menaquinone 8 + H2O  (cytosol)

28. Glycerol-3-phosphate dehydrogenase (menaquinone-8)
   Glycerol 3-phosphate + Menaquinone 8 -> Menaquinol 8 + Dihydroxyacetone phosphate  (cytosol)

29. Quinol monooxygenase (menaquinol 8)
   Menaquinol 8 + 2 O2 -> 2 H+ + Menaquinone 8 + 2 Superoxide anion  (cytosol)

30. Hydrogenase (menaquinone8: 2 protons) (periplasm)
   Hydrogen [cytosol] + 2 H+ [cytosol] + Menaquinone 8 [cytosol] -> Menaquinol 8 [cytosol] + 2 H+ [periplasm]

31. Trimethylamine N-oxide reductase (menaquinol 8)
   H+ + Menaquinol 8 + Trimethylamine N-oxide -> Menaquinone 8 + H2O + Trimethylamine  (cytosol)

32. L-Lactate dehydrogenase (menaquinone), EC 1.1.2.3
   lac-L + Menaquinone 8 -> Pyruvate + Menaquinol 8  (cytosol)

33. Trimethylamine N-oxide reductase (menaquinol 8) (periplasm)
   H+ [periplasm] + Menaquinol 8 [cytosol] + Trimethylamine N-oxide [periplasm] -> Menaquinone 8 [cytosol] + Trimethylamine [periplasm] + H2O [periplasm]

34. NADH dehydrogenase (menaquinone-8 & 0 protons)
   H+ + Menaquinone 8 + NADH -> Menaquinol 8 + NAD+  (cytosol)

35. NADH dehydrogenase (menaquinone-8 & 3 protons) (periplasm), EC 1.6.5.3
   4 H+ [cytosol] + Menaquinone 8 [cytosol] + NADH [cytosol] -> Menaquinol 8 [cytosol] + NAD+ [cytosol] + 3 H+ [periplasm]

36. NADPH Quinone Reductase (Menaquinone-8)
   H+ + Menaquinone 8 + NADPH -> NADP+ + Menaquinol 8  (cytosol)

37. Dimethyl sulfoxide reductase (Demethylmenaquinol 8)
   2-Demethylmenaquinol 8 + Dimethyl sulfoxide -> Dimethyl sulfide + H2O + 2-Demethylmenaquinone 8  (cytosol)

38. Glycerol-3-phosphate dehydrogenase (demethylmenaquinone-8), EC 1.1.99.5
   2-Demethylmenaquinone 8 + Glycerol 3-phosphate -> 2-Demethylmenaquinol 8 + Dihydroxyacetone phosphate  (cytosol)

39. Dimethyl sulfoxide reductase (Demethylmenaquinol 8) (periplasm)
   2-Demethylmenaquinol 8 [cytosol] + Dimethyl sulfoxide [periplasm] -> Dimethyl sulfide [periplasm] + 2-Demethylmenaquinone 8 [cytosol] + H2O [periplasm]

40. NADH dehydrogenase (demethylmenaquinone-8 & 3 protons) (periplasm), EC 1.6.5.3
   2-Demethylmenaquinone 8 [cytosol] + 4 H+ [cytosol] + NADH [cytosol] -> 2-Demethylmenaquinol 8 [cytosol] + NAD+ [cytosol] + 3 H+ [periplasm]

41. Trimethylamine N-oxide reductase (demethylmenaquinol 8)
   2-Demethylmenaquinol 8 + H+ + Trimethylamine N-oxide -> H2O + Trimethylamine + 2-Demethylmenaquinone 8  (cytosol)

42. NADH dehydrogenase (demethylmenaquinone-8 & 0 protons)
   2-Demethylmenaquinone 8 + H+ + NADH -> 2-Demethylmenaquinol 8 + NAD+  (cytosol)

43. NADPH Quinone Reductase (2-Demethylmenaquinone-8)
   2-Demethylmenaquinone 8 + H+ + NADPH -> 2-Demethylmenaquinol 8 + NADP+  (cytosol)